One subsystem of Phycisphaera-mikurensis (paromita98/RECONSTRUCTION-OF-GENOME-SCALE-METABOLIC-MODEL), a genome-scale metabolic model of Phycisphaera mikurensis: 27 reactions and 5 genes.

1. (S)-Malate:oxygen oxidoreductase, EC 1.1.5.4, 1.1.3.3
   O2 + L-Malate -> H2O2 + Oxaloacetate  (cytosol)

2. acetyl-CoA:oxaloacetate C-acetyltransferase (thioester-hydrolysing), EC 2.3.3.3, 2.3.3.16, 2.3.3.1, 4.1.3.7
   H2O + Acetyl-CoA + Oxaloacetate -> H+ + CoA + Citrate  (cytosol)

3. citrate hydroxymutase, EC 4.2.1.3, 4.2.1.4
   Citrate <-> Isocitrate  (cytosol)
   Genes: NC_017080_1_2203517_2200626

4. Isocitrate:NADP+ oxidoreductase (decarboxylating), EC 1.1.1.42
   NADP + Isocitrate -> CO2 + 2-Oxoglutarate + NADPH  (cytosol)
   Genes: NC_017080_1_1623016_1620803

5. 2-oxoglutarate synthase, EC 1.2.7.3, 1.2.7.9
   CO2 + H+ + Succinyl-CoA + 2 Reducedferredoxin <-> 2-Oxoglutarate + CoA + 2 Oxidizedferredoxin  (cytosol)

6. Isocitrate:NADP+ oxidoreductase (decarboxylating), EC 1.1.1.42
   NADP + Isocitrate <-> H+ + NADPH + Oxalosuccinate  (cytosol)
   Genes: NC_017080_1_1623016_1620803

7. oxalosuccinate carboxy-lyase (2-oxoglutarate-forming), EC 1.1.1.42
   H+ + Oxalosuccinate -> CO2 + 2-Oxoglutarate  (cytosol)
   Genes: NC_017080_1_1623016_1620803

8. Isocitrate:NADP+ oxidoreductase, EC 1.1.1.42
   NADP + D-threo-Isocitric acid <-> H+ + NADPH + Oxalosuccinate  (cytosol)
   Genes: NC_017080_1_1623016_1620803

9. Isocitrate:NADP+ oxidoreductase, EC 1.1.1.42
   NADP + D-erythro-Isocitric acid <-> H+ + NADPH + Oxalosuccinate  (cytosol)
   Genes: NC_017080_1_1623016_1620803

10. isocitrate hydro-lyase (cis-aconitate-forming), EC 4.2.1.3, 4.2.1.4
   Isocitrate <-> H2O + cis-Aconitate  (cytosol)
   Genes: NC_017080_1_2203517_2200626

11. citrate hydro-lyase (cis-aconitate-forming), EC 4.2.1.3, 4.2.1.4
   Citrate <-> H2O + cis-Aconitate  (cytosol)
   Genes: NC_017080_1_2203517_2200626

12. isocitrate hydro-lyase (cis-aconitate-forming), EC 4.2.1.3, 4.2.1.4
   D-threo-Isocitric acid <-> H2O + cis-Aconitate  (cytosol)
   Genes: NC_017080_1_2203517_2200626

13. isocitrate hydro-lyase (cis-aconitate-forming), EC 4.2.1.3, 4.2.1.4
   D-erythro-Isocitric acid <-> H2O + cis-Aconitate  (cytosol)
   Genes: NC_017080_1_2203517_2200626

14. citrate hydroxymutase, EC 4.2.1.3, 4.2.1.4
   Citrate <-> D-threo-Isocitric acid  (cytosol)
   Genes: NC_017080_1_2203517_2200626

15. Isocitrate:NADP+ oxidoreductase (decarboxylating), EC 1.1.1.42
   NADP + D-threo-Isocitric acid -> CO2 + 2-Oxoglutarate + NADPH  (cytosol)
   Genes: NC_017080_1_1623016_1620803

16. citrate hydroxymutase, EC 4.2.1.3, 4.2.1.4
   Citrate <-> D-erythro-Isocitric acid  (cytosol)
   Genes: NC_017080_1_2203517_2200626

17. Isocitrate:NADP+ oxidoreductase (decarboxylating), EC 1.1.1.42
   NADP + D-erythro-Isocitric acid -> CO2 + 2-Oxoglutarate + NADPH  (cytosol)
   Genes: NC_017080_1_1623016_1620803

18. (S)-malate hydro-lyase (fumarate-forming), EC 4.2.1.2
   L-Malate <-> H2O + Fumarate  (cytosol)
   Genes: NC_017080_1_1795643_1797055

19. fumarate reductase, EC 1.3.5.1
   Fumarate + Menaquinol 8 -> Succinate + Menaquinone 8  (cytosol)
   Genes: NC_017080_1_1790169_1789537 or NC_017080_1_2702126_2700492

20. fumarate reductase complex (i.e. FRD, involved in anaerobic respiration, repressed in aerobic respiration), EC 1.3.5.1
   Succinate + Ubiquinone-8 -> Fumarate + Ubiquinol-8  (cytosol)
   Genes: NC_017080_1_1790169_1789537 or NC_017080_1_2702126_2700492

21. fumarate reductase, EC 1.3.5.1
   Fumarate + 2-Demethylmenaquinol 8 -> Succinate + 2-Demethylmenaquinone 8  (cytosol)
   Genes: NC_017080_1_1790169_1789537 or NC_017080_1_2702126_2700492

22. Succinic dehydrogenase, EC 1.3.5.1
   Succinate + Ubiquinone-6 -> Fumarate + Ubiquinol-6  (cytosol)
   Genes: NC_017080_1_1790169_1789537 or NC_017080_1_2702126_2700492

23. succinate dehydrogenase (menaquinol 7:0 proton), EC 1.3.5.1
   Fumarate [cytosol] + mql7 [extracellular space] <-> Succinate [cytosol] + Menaquinone 7 [extracellular space]
   Genes: NC_017080_1_1790169_1789537 or NC_017080_1_2702126_2700492

24. succinate dehydrogenase (methylmenaquinol 7: 0proton), EC 1.3.5.1
   Fumarate [cytosol] + methymenaquinol 7 [extracellular space] -> Succinate [cytosol] + methylmenaquinone 7 [extracellular space]
   Genes: NC_017080_1_1790169_1789537 or NC_017080_1_2702126_2700492

25. Malate dehydrogenase (menaquinone 8 as acceptor), EC 1.1.5.4, 1.1.3.3
   L-Malate + Menaquinone 8 -> Oxaloacetate + Menaquinol 8  (cytosol)

26. FAD-dependent malate dehydrogenase, EC 1.1.5.4, 1.1.3.3
   L-Malate + Ubiquinone-8 -> Oxaloacetate + Ubiquinol-8  (cytosol)

27. MDH4, EC 1.1.5.4, 1.1.3.3
   L-Malate + Menaquinone6 -> Oxaloacetate + Menaquinol6  (cytosol)

Subsystem: TCA cycle VII (acetate-producers)